One subsystem of GCA_003086385 (mjrimon/Sulfolobus-panGEM), a genome-scale metabolic model of an organism or community that the file does not name: 19 reactions and 1 gene.
The model file names no subsystems; reactions are grouped by the subsystem or pathway that their identifiers have in BiGG, VMH, KEGG or MetaCyc, so a group may be only a fragment of its pathway.

reaction | equation | compartment | EC | gene rule | PMID
(S)-3-Hydroxybutanoyl-CoA:NAD+ oxidoreductase | NAD + (S)-3-Hydroxybutyryl-CoA <=> H+ + NADH + Acetoacetyl-CoA | cytosol | 1.1.1.35 | gp_WP_011278437_1 | -
(S)-3-Hydroxyhexadecanoyl-CoA:NAD+ oxidoreductase | NAD + (S)-3-Hydroxyhexadecanoyl-CoA <=> H+ + NADH + 3-Oxopalmitoyl-CoA | cytosol | 1.1.1.35 | gp_WP_011278437_1 | -
(S)-3-Hydroxydodecanoyl-CoA:NAD+ oxidoreductase | NAD + (S)-3-Hydroxydodecanoyl-CoA <=> H+ + NADH + 3-Oxododecanoyl-CoA | cytosol | 1.1.1.35 | gp_WP_011278437_1 | -
(S)-Hydroxydecanoyl-CoA:NAD+ oxidoreductase | NAD + (S)-Hydroxydecanoyl-CoA <=> H+ + NADH + 3-Oxodecanoyl-CoA | cytosol | 1.1.1.35 | gp_WP_011278437_1 | -
(S)-Hydroxyoctanoyl-CoA:NAD+ oxidoreductase | NAD + (S)-Hydroxyoctanoyl-CoA <=> H+ + NADH + 3-Oxooctanoyl-CoA | cytosol | 1.1.1.35 | gp_WP_011278437_1 | -
(S)-Hydroxyhexanoyl-CoA:NAD+ oxidoreductase | NAD + (S)-Hydroxyhexanoyl-CoA <=> H+ + NADH + 3-Oxohexanoyl-CoA | cytosol | 1.1.1.35 | gp_WP_011278437_1 | -
3alpha,7alpha,24-trihydroxy-5beta-cholestanoyl-CoA:NAD+ oxidoreductase | NAD + 3alpha,7alpha,24-Trihydroxy-5beta-cholestanoyl-CoA <=> H+ + NADH + 3alpha,7alpha-Dihydroxy-5beta-24-oxocholestanoyl-CoA | cytosol | 1.1.1.35 | gp_WP_011278437_1 | -
3alpha,7alpha,12alpha,24-tetrahydroxy-5beta-cholestanoyl-CoA:NAD+ oxidoreductase | NAD + 3alpha,7alpha,12alpha,24-Tetrahydroxy-5beta-cholestanoyl-CoA <=> H+ + NADH + 3alpha,7alpha,12alpha-Trihydroxy-5beta-24-oxocholestanoyl-CoA | cytosol | 1.1.1.35 | gp_WP_011278437_1 | -
3alpha,7alpha,12alpha,24-tetrahydroxy-5beta-cholestanoyl-CoA:NAD+ oxidoreductase | NAD + (24R,25R)-3alpha,7alpha,12alpha,24-Tetrahydroxy-5beta-cholestan-26- oyl-CoA <=> H+ + NADH + 3alpha,7alpha,12alpha-Trihydroxy-5beta-24-oxocholestanoyl-CoA | cytosol | 1.1.1.35 | gp_WP_011278437_1 | -
(3S)-3-Hydroxyacyl-CoA:NAD+ oxidoreductase | NAD + (Hydroxymethylphenyl)succinyl-CoA <=> H+ + NADH + Benzoylsuccinyl-CoA | cytosol | 1.1.1.35 | gp_WP_011278437_1 | -
(S)-3-hydroxyacyl-CoA:NAD+ oxidoreductase | H+ + NADH + 3-Oxoadipyl-CoA => NAD + (3S)-3-Hydroxyadipyl-CoA | cytosol | 1.1.1.35 | gp_WP_011278437_1 | -
(3S)-3-Hydroxyacyl-CoA:NAD+ oxidoreductase | NAD + (S)-3-Hydroxyacyl-CoA <=> H+ + NADH + 3-Oxoacyl-CoA | cytosol | 1.1.1.35 | gp_WP_011278437_1 | -
(S)-3-Hydroxytetradecanoyl-CoA:NAD+ oxidoreductase | H+ + NADH + 3-Oxotetradecanoyl-CoA => NAD + (S)-3-Hydroxytetradecanoyl-CoA | cytosol | 1.1.1.35 | gp_WP_011278437_1 | -
rxn07680 | NAD + 3-Hydroxy-OPC8-CoA <=> H+ + NADH + 3-Oxo-OPC8-CoA | cytosol | 1.1.1.35 | gp_WP_011278437_1 | -
rxn07684 | NAD + 3-Hydroxy-OPC6-CoA <=> H+ + NADH + 3-Oxo-OPC6-CoA | cytosol | 1.1.1.35 | gp_WP_011278437_1 | -
rxn07688 | NAD + 3-Hydroxy-OPC4-CoA <=> H+ + NADH + 3-Oxo-OPC4-CoA | cytosol | 1.1.1.35 | gp_WP_011278437_1 | -
3-hydroxy-5-methylhex-4-enoyl-CoA:NAD+ oxidoreductase | NAD + 3-Hydroxy-5-methylhex-4-enoyl-CoA <=> H+ + NADH + 5-Methyl-3-oxo-4-hexenoyl-CoA | cytosol | 1.1.1.35 | gp_WP_011278437_1 | -
3-hydroxyacyl-CoA dehydrogenase (3-oxooctadecanoyl-CoA) | NAD + (S)-3-Hydroxyoctadecanoyl-CoA => H+ + NADH + 3-Oxostearoyl-CoA | cytosol | 1.1.1.35 | gp_WP_011278437_1 | -
3-Hydroxy-2-methylpropanoate:NAD+ oxidoreductase | NAD + (2R)-3-hydroxy-2-methylpropanoate <=> H+ + NADH + (2S)-2-methyl-3-oxopropanoate | cytosol | 1.1.1.35 | gp_WP_011278437_1 | -

Subsystem: 2-methylpropene degradation